UDP-glucuronosyltransferase 1-1 (gene UGT1A1, UniProt P22309, HMDBP00483, locus 2q37); also called Bilirubin-specific UDPGT isozyme 1, UDP-glucuronosyltransferase 1-A, UDP-glucuronosyltransferase 1A1, UDPGT 1-1, UGT-1A, UGT1*1, UGT1-01, UGT1.1, UGT1A, hUG-BR1 (part 8 of 26)

Organism: Homo sapiens

Reactions
5,7,8-trihydroxy-3-(2,3,4-trihydroxyphenyl)-3,4-dihydro-2H-1-benzopyran-4-one = 6-[2,3-dihydroxy-4-(5,7,8-trihydroxy-4-oxo-3,4-dihydro-2H-1-benzopyran-3-yl)phenoxy]-3,4,5-trihydroxyoxane-2-carboxylic acid (predicted data)
1-(2,3,4,6-tetrahydroxyphenyl)-2-(2,3,4-trihydroxyphenyl)propan-1-one = 6-{2,6-dihydroxy-3-[1-oxo-1-(2,3,4,6-tetrahydroxyphenyl)propan-2-yl]phenoxy}-3,4,5-trihydroxyoxane-2-carboxylic acid (predicted data)
1-(2,3,4,6-tetrahydroxyphenyl)-2-(2,3,4-trihydroxyphenyl)propan-1-one = 3,4,5-trihydroxy-6-{2,4,6-trihydroxy-3-[2-(2,3,4-trihydroxyphenyl)propanoyl]phenoxy}oxane-2-carboxylic acid (predicted data)
1-(2,3,4,6-tetrahydroxyphenyl)-2-(2,3,4-trihydroxyphenyl)propan-1-one = 3,4,5-trihydroxy-6-{2,3,5-trihydroxy-4-[2-(2,3,4-trihydroxyphenyl)propanoyl]phenoxy}oxane-2-carboxylic acid (predicted data)
1-(2,3,4,6-tetrahydroxyphenyl)-2-(2,3,4-trihydroxyphenyl)propan-1-one = 3,4,5-trihydroxy-6-{3,4,5-trihydroxy-2-[2-(2,3,4-trihydroxyphenyl)propanoyl]phenoxy}oxane-2-carboxylic acid (predicted data)
1-(2,3,4,6-tetrahydroxyphenyl)-2-(2,3,4-trihydroxyphenyl)propan-1-one = 3,4,5-trihydroxy-6-{2,3,5-trihydroxy-6-[2-(2,3,4-trihydroxyphenyl)propanoyl]phenoxy}oxane-2-carboxylic acid (predicted data)
1-(2,3,4,6-tetrahydroxyphenyl)-2-(2,3,4-trihydroxyphenyl)propan-1-one = 6-{2,3-dihydroxy-6-[1-oxo-1-(2,3,4,6-tetrahydroxyphenyl)propan-2-yl]phenoxy}-3,4,5-trihydroxyoxane-2-carboxylic acid (predicted data)
1-(2,3,4,6-tetrahydroxyphenyl)-2-(2,3,4-trihydroxyphenyl)propan-1-one = 6-{2,3-dihydroxy-4-[1-oxo-1-(2,3,4,6-tetrahydroxyphenyl)propan-2-yl]phenoxy}-3,4,5-trihydroxyoxane-2-carboxylic acid (predicted data)
2-(2,3,4-trihydroxyphenyl)propanoic acid = 6-[3-(1-carboxyethyl)-2,6-dihydroxyphenoxy]-3,4,5-trihydroxyoxane-2-carboxylic acid (predicted data)
2-(2,3,4-trihydroxyphenyl)propanoic acid = 6-[6-(1-carboxyethyl)-2,3-dihydroxyphenoxy]-3,4,5-trihydroxyoxane-2-carboxylic acid (predicted data)
2-(2,3,4-trihydroxyphenyl)propanoic acid = 6-[4-(1-carboxyethyl)-2,3-dihydroxyphenoxy]-3,4,5-trihydroxyoxane-2-carboxylic acid (predicted data)
2-(2,3,4-trihydroxyphenyl)propanoic acid = 3,4,5-trihydroxy-6-{[2-(2,3,4-trihydroxyphenyl)propanoyl]oxy}oxane-2-carboxylic acid (predicted data)
Foetidin = 6-[(1,1,4a-trimethyl-6-methylidene-5-{[(2-oxo-2H-chromen-4-yl)oxy]methyl}-decahydronaphthalen-2-yl)oxy]-3,4,5-trihydroxyoxane-2-carboxylic acid (predicted data)
6-hydroxy-5,5,8a-trimethyl-2-methylidene-decahydronaphthalene-1-carbaldehyde = 6-[(5-formyl-1,1,4a-trimethyl-6-methylidene-decahydronaphthalen-2-yl)oxy]-3,4,5-trihydroxyoxane-2-carboxylic acid (predicted data)
4-hydroxy-2H-chromen-2-one = 3,4,5-trihydroxy-6-[(2-oxo-2H-chromen-4-yl)oxy]oxane-2-carboxylic acid (predicted data)
Guavin B = 6-[2-benzoyl-3-hydroxy-5-({3,4,5,11,12,21,22,23-octahydroxy-8,18-dioxo-9,14,17-trioxatetracyclo[17.4.0.0²,⁷.0¹⁰,¹⁵]tricosa-1(23),2,4,6,19,21-hexaen-13-yl}oxy)phenoxy]-3,4,5-trihydroxyoxane-2-carboxylic acid (predicted data)
Guavin B = 6-{[13-(4-benzoyl-3,5-dihydroxyphenoxy)-3,4,5,11,12,22,23-heptahydroxy-8,18-dioxo-9,14,17-trioxatetracyclo[17.4.0.0²,⁷.0¹⁰,¹⁵]tricosa-1(23),2,4,6,19,21-hexaen-21-yl]oxy}-3,4,5-trihydroxyoxane-2-carboxylic acid (predicted data)
Guavin B = 6-{[13-(4-benzoyl-3,5-dihydroxyphenoxy)-3,4,5,11,12,21,23-heptahydroxy-8,18-dioxo-9,14,17-trioxatetracyclo[17.4.0.0²,⁷.0¹⁰,¹⁵]tricosa-1(23),2,4,6,19,21-hexaen-22-yl]oxy}-3,4,5-trihydroxyoxane-2-carboxylic acid (predicted data)
Guavin B = 6-{[13-(4-benzoyl-3,5-dihydroxyphenoxy)-3,4,5,11,12,21,22-heptahydroxy-8,18-dioxo-9,14,17-trioxatetracyclo[17.4.0.0²,⁷.0¹⁰,¹⁵]tricosa-1(23),2,4,6,19,21-hexaen-23-yl]oxy}-3,4,5-trihydroxyoxane-2-carboxylic acid (predicted data)
Guavin B = 6-{[13-(4-benzoyl-3,5-dihydroxyphenoxy)-4,5,11,12,21,22,23-heptahydroxy-8,18-dioxo-9,14,17-trioxatetracyclo[17.4.0.0²,⁷.0¹⁰,¹⁵]tricosa-1(23),2,4,6,19,21-hexaen-3-yl]oxy}-3,4,5-trihydroxyoxane-2-carboxylic acid (predicted data)
Guavin B = 6-{[13-(4-benzoyl-3,5-dihydroxyphenoxy)-3,5,11,12,21,22,23-heptahydroxy-8,18-dioxo-9,14,17-trioxatetracyclo[17.4.0.0²,⁷.0¹⁰,¹⁵]tricosa-1(23),2,4,6,19,21-hexaen-4-yl]oxy}-3,4,5-trihydroxyoxane-2-carboxylic acid (predicted data)
Guavin B = 6-{[13-(4-benzoyl-3,5-dihydroxyphenoxy)-3,4,11,12,21,22,23-heptahydroxy-8,18-dioxo-9,14,17-trioxatetracyclo[17.4.0.0²,⁷.0¹⁰,¹⁵]tricosa-1(23),2,4,6,19,21-hexaen-5-yl]oxy}-3,4,5-trihydroxyoxane-2-carboxylic acid (predicted data)
2-(4-benzoyl-3,5-dihydroxyphenoxy)-6-(hydroxymethyl)oxane-3,4,5-triol = 6-(2-benzoyl-3-hydroxy-5-{[3,4,5-trihydroxy-6-(hydroxymethyl)oxan-2-yl]oxy}phenoxy)-3,4,5-trihydroxyoxane-2-carboxylic acid (predicted data)
2-benzoylbenzene-1,3,5-triol = 6-(2-benzoyl-3,5-dihydroxyphenoxy)-3,4,5-trihydroxyoxane-2-carboxylic acid (predicted data)
2-benzoylbenzene-1,3,5-triol = 6-(4-benzoyl-3,5-dihydroxyphenoxy)-3,4,5-trihydroxyoxane-2-carboxylic acid (predicted data)
5-hydroxy-2-(1-hydroxy-4-oxocyclohexa-2,5-dien-1-yl)-3,6,7,8-tetramethoxy-4H-chromen-4-one = 3,4,5-trihydroxy-6-{[2-(1-hydroxy-4-oxocyclohexa-2,5-dien-1-yl)-3,6,7,8-tetramethoxy-4-oxo-4H-chromen-5-yl]oxy}oxane-2-carboxylic acid (predicted data)
3-(4-methoxyphenyl)-1-(2,4,6-trihydroxy-3,5-dimethoxyphenyl)propane-1,2-dione = 6-{3,5-dihydroxy-2,4-dimethoxy-6-[3-(4-methoxyphenyl)-2-oxopropanoyl]phenoxy}-3,4,5-trihydroxyoxane-2-carboxylic acid (predicted data)
3-(4-methoxyphenyl)-1-(2,4,6-trihydroxy-3,5-dimethoxyphenyl)propane-1,2-dione = 6-{3,5-dihydroxy-2,6-dimethoxy-4-[3-(4-methoxyphenyl)-2-oxopropanoyl]phenoxy}-3,4,5-trihydroxyoxane-2-carboxylic acid (predicted data)
5-hydroxy-2-(1-hydroxy-4-oxocyclohex-2-en-1-yl)-3,6,7,8-tetramethoxy-4H-chromen-4-one = 3,4,5-trihydroxy-6-{[2-(1-hydroxy-4-oxocyclohex-2-en-1-yl)-3,6,7,8-tetramethoxy-4-oxo-4H-chromen-5-yl]oxy}oxane-2-carboxylic acid (predicted data)
5-hydroxy-2-(1-hydroxy-4-oxocyclohexyl)-3,6,7,8-tetramethoxy-4H-chromen-4-one = 3,4,5-trihydroxy-6-{[2-(1-hydroxy-4-oxocyclohexyl)-3,6,7,8-tetramethoxy-4-oxo-4H-chromen-5-yl]oxy}oxane-2-carboxylic acid (predicted data)
Junosmarin = 6-({8,8-dimethyl-9-[(3-methylbutanoyl)oxy]-2-oxo-2H,8H,9H,10H-pyrano[2,3-h]chromen-10-yl}oxy)-3,4,5-trihydroxyoxane-2-carboxylic acid (predicted data)
9,10-dihydroxy-8,8-dimethyl-2H,8H,9H,10H-pyrano[2,3-h]chromen-2-one = 3,4,5-trihydroxy-6-({10-hydroxy-8,8-dimethyl-2-oxo-2H,8H,9H,10H-pyrano[2,3-h]chromen-9-yl}oxy)oxane-2-carboxylic acid (predicted data)
9,10-dihydroxy-8,8-dimethyl-2H,8H,9H,10H-pyrano[2,3-h]chromen-2-one = 3,4,5-trihydroxy-6-({9-hydroxy-8,8-dimethyl-2-oxo-2H,8H,9H,10H-pyrano[2,3-h]chromen-10-yl}oxy)oxane-2-carboxylic acid (predicted data)
10-hydroxy-8,8-dimethyl-2-oxo-2H,8H,9H,10H-pyrano[2,3-h]chromen-9-yl 3-methylbut-3-enoate = 6-({8,8-dimethyl-9-[(3-methylbut-3-enoyl)oxy]-2-oxo-2H,8H,9H,10H-pyrano[2,3-h]chromen-10-yl}oxy)-3,4,5-trihydroxyoxane-2-carboxylic acid (predicted data)
9,10-dihydroxy-8-(hydroxymethyl)-8-methyl-2H,8H,9H,10H-pyrano[2,3-h]chromen-2-one = 6-({9,10-dihydroxy-8-methyl-2-oxo-2H,8H,9H,10H-pyrano[2,3-h]chromen-8-yl}methoxy)-3,4,5-trihydroxyoxane-2-carboxylic acid (predicted data)
9,10-dihydroxy-8-(hydroxymethyl)-8-methyl-2H,8H,9H,10H-pyrano[2,3-h]chromen-2-one = 3,4,5-trihydroxy-6-{[10-hydroxy-8-(hydroxymethyl)-8-methyl-2-oxo-2H,8H,9H,10H-pyrano[2,3-h]chromen-9-yl]oxy}oxane-2-carboxylic acid (predicted data)
9,10-dihydroxy-8-(hydroxymethyl)-8-methyl-2H,8H,9H,10H-pyrano[2,3-h]chromen-2-one = 3,4,5-trihydroxy-6-{[9-hydroxy-8-(hydroxymethyl)-8-methyl-2-oxo-2H,8H,9H,10H-pyrano[2,3-h]chromen-10-yl]oxy}oxane-2-carboxylic acid (predicted data)
3,8-Dihydroxy-9-methoxypterocarpan = 3,4,5-trihydroxy-6-({13-hydroxy-14-methoxy-8,17-dioxatetracyclo[8.7.0.0²,⁷.0¹¹,¹⁶]heptadeca-2(7),3,5,11,13,15-hexaen-5-yl}oxy)oxane-2-carboxylic acid (predicted data)
3,8-Dihydroxy-9-methoxypterocarpan = 3,4,5-trihydroxy-6-({5-hydroxy-14-methoxy-8,17-dioxatetracyclo[8.7.0.0²,⁷.0¹¹,¹⁶]heptadeca-2(7),3,5,11,13,15-hexaen-13-yl}oxy)oxane-2-carboxylic acid (predicted data)
8-Hydroxy-3,9-dimethoxypterocarpan = 6-({5,14-dimethoxy-8,17-dioxatetracyclo[8.7.0.0²,⁷.0¹¹,¹⁶]heptadeca-2(7),3,5,11,13,15-hexaen-13-yl}oxy)-3,4,5-trihydroxyoxane-2-carboxylic acid (predicted data)
6-hydroxy-5-methoxy-1,7-diphenylheptan-3-one = 3,4,5-trihydroxy-6-[(3-methoxy-5-oxo-1,7-diphenylheptan-2-yl)oxy]oxane-2-carboxylic acid (predicted data)
1-hydroxy-5-methoxy-1,7-diphenylheptan-3-one = 3,4,5-trihydroxy-6-[(5-methoxy-3-oxo-1,7-diphenylheptyl)oxy]oxane-2-carboxylic acid (predicted data)
7-hydroxy-5-methoxy-1,7-diphenylheptan-3-one = 3,4,5-trihydroxy-6-[(3-methoxy-5-oxo-1,7-diphenylheptyl)oxy]oxane-2-carboxylic acid (predicted data)
1-(3-hydroxyphenyl)-5-methoxy-7-phenylheptan-3-one = 3,4,5-trihydroxy-6-[3-(5-methoxy-3-oxo-7-phenylheptyl)phenoxy]oxane-2-carboxylic acid (predicted data)
7-(3-hydroxyphenyl)-5-methoxy-1-phenylheptan-3-one = 3,4,5-trihydroxy-6-[3-(3-methoxy-5-oxo-7-phenylheptyl)phenoxy]oxane-2-carboxylic acid (predicted data)
1-(4-hydroxyphenyl)-5-methoxy-7-phenylheptan-3-one = 3,4,5-trihydroxy-6-[4-(5-methoxy-3-oxo-7-phenylheptyl)phenoxy]oxane-2-carboxylic acid (predicted data)
5-Methoxy-7-(4-hydroxyphenyl)-1-phenyl-3-heptanone = 3,4,5-trihydroxy-6-[4-(3-methoxy-5-oxo-7-phenylheptyl)phenoxy]oxane-2-carboxylic acid (predicted data)
2-hydroxy-5-methoxy-1,7-diphenylheptan-3-one = 3,4,5-trihydroxy-6-[(5-methoxy-3-oxo-1,7-diphenylheptan-2-yl)oxy]oxane-2-carboxylic acid (predicted data)
4-hydroxy-5-methoxy-1,7-diphenylheptan-3-one = 3,4,5-trihydroxy-6-[(3-methoxy-5-oxo-1,7-diphenylheptan-4-yl)oxy]oxane-2-carboxylic acid (predicted data)
1-(2-hydroxyphenyl)-5-methoxy-7-phenylheptan-3-one = 3,4,5-trihydroxy-6-[2-(5-methoxy-3-oxo-7-phenylheptyl)phenoxy]oxane-2-carboxylic acid (predicted data)
7-(2-hydroxyphenyl)-5-methoxy-1-phenylheptan-3-one = 3,4,5-trihydroxy-6-[2-(3-methoxy-5-oxo-7-phenylheptyl)phenoxy]oxane-2-carboxylic acid (predicted data)
5-methoxy-1,7-diphenylheptan-3-ol = 3,4,5-trihydroxy-6-[(5-methoxy-1,7-diphenylheptan-3-yl)oxy]oxane-2-carboxylic acid (predicted data)
6-hydroxy-7-(4-hydroxyphenyl)-5-methoxy-1-phenylheptan-3-one = 3,4,5-trihydroxy-6-[4-(2-hydroxy-3-methoxy-5-oxo-7-phenylheptyl)phenoxy]oxane-2-carboxylic acid (predicted data)
1-hydroxy-7-(4-hydroxyphenyl)-5-methoxy-1-phenylheptan-3-one = 3,4,5-trihydroxy-6-[4-(7-hydroxy-3-methoxy-5-oxo-7-phenylheptyl)phenoxy]oxane-2-carboxylic acid (predicted data)
7-hydroxy-7-(4-hydroxyphenyl)-5-methoxy-1-phenylheptan-3-one = 3,4,5-trihydroxy-6-[4-(1-hydroxy-3-methoxy-5-oxo-7-phenylheptyl)phenoxy]oxane-2-carboxylic acid (predicted data)
1-(3-hydroxyphenyl)-7-(4-hydroxyphenyl)-5-methoxyheptan-3-one = 3,4,5-trihydroxy-6-{3-[7-(4-hydroxyphenyl)-5-methoxy-3-oxoheptyl]phenoxy}oxane-2-carboxylic acid (predicted data)
1-(3-hydroxyphenyl)-7-(4-hydroxyphenyl)-5-methoxyheptan-3-one = 3,4,5-trihydroxy-6-{4-[7-(3-hydroxyphenyl)-3-methoxy-5-oxoheptyl]phenoxy}oxane-2-carboxylic acid (predicted data)
1,7-bis(4-hydroxyphenyl)-5-methoxyheptan-3-one = 3,4,5-trihydroxy-6-{4-[7-(4-hydroxyphenyl)-5-methoxy-3-oxoheptyl]phenoxy}oxane-2-carboxylic acid (predicted data)
1,7-bis(4-hydroxyphenyl)-5-methoxyheptan-3-one = 3,4,5-trihydroxy-6-{4-[7-(4-hydroxyphenyl)-3-methoxy-5-oxoheptyl]phenoxy}oxane-2-carboxylic acid (predicted data)
7-(3,4-dihydroxyphenyl)-5-methoxy-1-phenylheptan-3-one = 3,4,5-trihydroxy-6-[2-hydroxy-5-(3-methoxy-5-oxo-7-phenylheptyl)phenoxy]oxane-2-carboxylic acid (predicted data)
7-(3,4-dihydroxyphenyl)-5-methoxy-1-phenylheptan-3-one = 3,4,5-trihydroxy-6-[2-hydroxy-4-(3-methoxy-5-oxo-7-phenylheptyl)phenoxy]oxane-2-carboxylic acid (predicted data)
2-hydroxy-7-(4-hydroxyphenyl)-5-methoxy-1-phenylheptan-3-one = 3,4,5-trihydroxy-6-[4-(6-hydroxy-3-methoxy-5-oxo-7-phenylheptyl)phenoxy]oxane-2-carboxylic acid (predicted data)
4-hydroxy-7-(4-hydroxyphenyl)-5-methoxy-1-phenylheptan-3-one = 3,4,5-trihydroxy-6-[4-(4-hydroxy-3-methoxy-5-oxo-7-phenylheptyl)phenoxy]oxane-2-carboxylic acid (predicted data)
1-(2-hydroxyphenyl)-7-(4-hydroxyphenyl)-5-methoxyheptan-3-one = 3,4,5-trihydroxy-6-{2-[7-(4-hydroxyphenyl)-5-methoxy-3-oxoheptyl]phenoxy}oxane-2-carboxylic acid (predicted data)
1-(2-hydroxyphenyl)-7-(4-hydroxyphenyl)-5-methoxyheptan-3-one = 3,4,5-trihydroxy-6-{4-[7-(2-hydroxyphenyl)-3-methoxy-5-oxoheptyl]phenoxy}oxane-2-carboxylic acid (predicted data)
4-(5-hydroxy-3-methoxy-7-phenylheptyl)phenol = 3,4,5-trihydroxy-6-[4-(5-hydroxy-3-methoxy-7-phenylheptyl)phenoxy]oxane-2-carboxylic acid (predicted data)
5-Hydroxy-7-(4-hydroxyphenyl)-1-phenyl-3-heptanone = 3,4,5-trihydroxy-6-[4-(3-hydroxy-5-oxo-7-phenylheptyl)phenoxy]oxane-2-carboxylic acid (predicted data)
7-(4-hydroxyphenyl)-1-phenylhept-4-en-3-one = 3,4,5-trihydroxy-6-{4-[(3E)-5-oxo-7-phenylhept-3-en-1-yl]phenoxy}oxane-2-carboxylic acid (predicted data)
(4E)-6-hydroxy-7-(4-hydroxyphenyl)-1-phenylhept-4-en-3-one = 3,4,5-trihydroxy-6-{4-[(3E)-2-hydroxy-5-oxo-7-phenylhept-3-en-1-yl]phenoxy}oxane-2-carboxylic acid (predicted data)
(4E)-7-hydroxy-7-(4-hydroxyphenyl)-1-phenylhept-4-en-3-one = 3,4,5-trihydroxy-6-{4-[(3E)-1-hydroxy-5-oxo-7-phenylhept-3-en-1-yl]phenoxy}oxane-2-carboxylic acid (predicted data)
(4E)-1-hydroxy-7-(4-hydroxyphenyl)-1-phenylhept-4-en-3-one = 3,4,5-trihydroxy-6-{4-[(3E)-7-hydroxy-5-oxo-7-phenylhept-3-en-1-yl]phenoxy}oxane-2-carboxylic acid (predicted data)
(4E)-1-(3-hydroxyphenyl)-7-(4-hydroxyphenyl)hept-4-en-3-one = 3,4,5-trihydroxy-6-{3-[(4E)-7-(4-hydroxyphenyl)-3-oxohept-4-en-1-yl]phenoxy}oxane-2-carboxylic acid (predicted data)
(4E)-1-(3-hydroxyphenyl)-7-(4-hydroxyphenyl)hept-4-en-3-one = 3,4,5-trihydroxy-6-{4-[(3E)-7-(3-hydroxyphenyl)-5-oxohept-3-en-1-yl]phenoxy}oxane-2-carboxylic acid (predicted data)
(4E)-1,7-bis(4-hydroxyphenyl)hept-4-en-3-one = 3,4,5-trihydroxy-6-{4-[(4E)-7-(4-hydroxyphenyl)-3-oxohept-4-en-1-yl]phenoxy}oxane-2-carboxylic acid (predicted data)
(4E)-1,7-bis(4-hydroxyphenyl)hept-4-en-3-one = 3,4,5-trihydroxy-6-{4-[(3E)-7-(4-hydroxyphenyl)-5-oxohept-3-en-1-yl]phenoxy}oxane-2-carboxylic acid (predicted data)
1-{3-[2-(4-hydroxyphenyl)ethyl]oxiran-2-yl}-3-phenylpropan-1-one = 3,4,5-trihydroxy-6-(4-{2-[3-(3-phenylpropanoyl)oxiran-2-yl]ethyl}phenoxy)oxane-2-carboxylic acid (predicted data)
(4E)-7-(3,4-dihydroxyphenyl)-1-phenylhept-4-en-3-one = 3,4,5-trihydroxy-6-{2-hydroxy-5-[(3E)-5-oxo-7-phenylhept-3-en-1-yl]phenoxy}oxane-2-carboxylic acid (predicted data)
(4E)-7-(3,4-dihydroxyphenyl)-1-phenylhept-4-en-3-one = 3,4,5-trihydroxy-6-{2-hydroxy-4-[(3E)-5-oxo-7-phenylhept-3-en-1-yl]phenoxy}oxane-2-carboxylic acid (predicted data)
(4E)-2-hydroxy-7-(4-hydroxyphenyl)-1-phenylhept-4-en-3-one = 3,4,5-trihydroxy-6-{4-[(3E)-6-hydroxy-5-oxo-7-phenylhept-3-en-1-yl]phenoxy}oxane-2-carboxylic acid (predicted data)
(4E)-1-(2-hydroxyphenyl)-7-(4-hydroxyphenyl)hept-4-en-3-one = 3,4,5-trihydroxy-6-{2-[(4E)-7-(4-hydroxyphenyl)-3-oxohept-4-en-1-yl]phenoxy}oxane-2-carboxylic acid (predicted data)
(4E)-1-(2-hydroxyphenyl)-7-(4-hydroxyphenyl)hept-4-en-3-one = 3,4,5-trihydroxy-6-{4-[(3E)-7-(2-hydroxyphenyl)-5-oxohept-3-en-1-yl]phenoxy}oxane-2-carboxylic acid (predicted data)
4-[(3E)-5-hydroxy-7-phenylhept-3-en-1-yl]phenol = 3,4,5-trihydroxy-6-{4-[(3E)-5-hydroxy-7-phenylhept-3-en-1-yl]phenoxy}oxane-2-carboxylic acid (predicted data)
6-hydroxy-7-(4-hydroxyphenyl)-1-phenylheptan-3-one = 3,4,5-trihydroxy-6-[4-(2-hydroxy-5-oxo-7-phenylheptyl)phenoxy]oxane-2-carboxylic acid (predicted data)
7-hydroxy-7-(4-hydroxyphenyl)-1-phenylheptan-3-one = 3,4,5-trihydroxy-6-[4-(1-hydroxy-5-oxo-7-phenylheptyl)phenoxy]oxane-2-carboxylic acid (predicted data)
1-hydroxy-7-(4-hydroxyphenyl)-1-phenylheptan-3-one = 3,4,5-trihydroxy-6-[4-(7-hydroxy-5-oxo-7-phenylheptyl)phenoxy]oxane-2-carboxylic acid (predicted data)
1-(3-hydroxyphenyl)-7-(4-hydroxyphenyl)heptan-3-one = 3,4,5-trihydroxy-6-{3-[7-(4-hydroxyphenyl)-3-oxoheptyl]phenoxy}oxane-2-carboxylic acid (predicted data)
1-(3-hydroxyphenyl)-7-(4-hydroxyphenyl)heptan-3-one = 3,4,5-trihydroxy-6-{4-[7-(3-hydroxyphenyl)-5-oxoheptyl]phenoxy}oxane-2-carboxylic acid (predicted data)
1,7-bis(4-hydroxyphenyl)heptan-3-one = 3,4,5-trihydroxy-6-{4-[7-(4-hydroxyphenyl)-3-oxoheptyl]phenoxy}oxane-2-carboxylic acid (predicted data)
1,7-bis(4-hydroxyphenyl)heptan-3-one = 3,4,5-trihydroxy-6-{4-[7-(4-hydroxyphenyl)-5-oxoheptyl]phenoxy}oxane-2-carboxylic acid (predicted data)
7-(3,4-dihydroxyphenyl)-1-phenylheptan-3-one = 3,4,5-trihydroxy-6-[2-hydroxy-5-(5-oxo-7-phenylheptyl)phenoxy]oxane-2-carboxylic acid (predicted data)
7-(3,4-dihydroxyphenyl)-1-phenylheptan-3-one = 3,4,5-trihydroxy-6-[2-hydroxy-4-(5-oxo-7-phenylheptyl)phenoxy]oxane-2-carboxylic acid (predicted data)
2-hydroxy-7-(4-hydroxyphenyl)-1-phenylheptan-3-one = 3,4,5-trihydroxy-6-[4-(6-hydroxy-5-oxo-7-phenylheptyl)phenoxy]oxane-2-carboxylic acid (predicted data)
4-hydroxy-7-(4-hydroxyphenyl)-1-phenylheptan-3-one = 3,4,5-trihydroxy-6-[4-(4-hydroxy-5-oxo-7-phenylheptyl)phenoxy]oxane-2-carboxylic acid (predicted data)
1-(2-hydroxyphenyl)-7-(4-hydroxyphenyl)heptan-3-one = 3,4,5-trihydroxy-6-{2-[7-(4-hydroxyphenyl)-3-oxoheptyl]phenoxy}oxane-2-carboxylic acid (predicted data)
1-(2-hydroxyphenyl)-7-(4-hydroxyphenyl)heptan-3-one = 3,4,5-trihydroxy-6-{4-[7-(2-hydroxyphenyl)-5-oxoheptyl]phenoxy}oxane-2-carboxylic acid (predicted data)
4-(5-hydroxy-7-phenylheptyl)phenol = 3,4,5-trihydroxy-6-[4-(5-hydroxy-7-phenylheptyl)phenoxy]oxane-2-carboxylic acid (predicted data)
3-(3,4-Dihydroxybenzyl)-7-hydroxy-5-methoxy-4-chromanone = 6-({3-[(3,4-dihydroxyphenyl)methyl]-5-methoxy-4-oxo-3,4-dihydro-2H-1-benzopyran-7-yl}oxy)-3,4,5-trihydroxyoxane-2-carboxylic acid (predicted data)
3-(3,4-Dihydroxybenzyl)-7-hydroxy-5-methoxy-4-chromanone = 3,4,5-trihydroxy-6-{2-hydroxy-4-[(7-hydroxy-5-methoxy-4-oxo-3,4-dihydro-2H-1-benzopyran-3-yl)methyl]phenoxy}oxane-2-carboxylic acid (predicted data)
3-(3,4-Dihydroxybenzyl)-7-hydroxy-5-methoxy-4-chromanone = 3,4,5-trihydroxy-6-{2-hydroxy-5-[(7-hydroxy-5-methoxy-4-oxo-3,4-dihydro-2H-1-benzopyran-3-yl)methyl]phenoxy}oxane-2-carboxylic acid (predicted data)
7-hydroxy-3-[(3-hydroxyphenyl)methyl]-5-methoxy-3,4-dihydro-2H-1-benzopyran-4-one = 3,4,5-trihydroxy-6-({3-[(3-hydroxyphenyl)methyl]-5-methoxy-4-oxo-3,4-dihydro-2H-1-benzopyran-7-yl}oxy)oxane-2-carboxylic acid (predicted data)
7-hydroxy-3-[(3-hydroxyphenyl)methyl]-5-methoxy-3,4-dihydro-2H-1-benzopyran-4-one = 3,4,5-trihydroxy-6-{3-[(7-hydroxy-5-methoxy-4-oxo-3,4-dihydro-2H-1-benzopyran-3-yl)methyl]phenoxy}oxane-2-carboxylic acid (predicted data)
7-Hydroxy-3-(3-hydroxy-4-methoxybenzyl)-5-methoxy-4-chromanone = 3,4,5-trihydroxy-6-({3-[(3-hydroxy-4-methoxyphenyl)methyl]-5-methoxy-4-oxo-3,4-dihydro-2H-1-benzopyran-7-yl}oxy)oxane-2-carboxylic acid (predicted data)
7-Hydroxy-3-(3-hydroxy-4-methoxybenzyl)-5-methoxy-4-chromanone = 3,4,5-trihydroxy-6-{5-[(7-hydroxy-5-methoxy-4-oxo-3,4-dihydro-2H-1-benzopyran-3-yl)methyl]-2-methoxyphenoxy}oxane-2-carboxylic acid (predicted data)
5,7-Dihydroxy-3-(3-hydroxy-4-methoxybenzyl)-4-chromanone = 3,4,5-trihydroxy-6-({7-hydroxy-3-[(3-hydroxy-4-methoxyphenyl)methyl]-4-oxo-3,4-dihydro-2H-1-benzopyran-5-yl}oxy)oxane-2-carboxylic acid (predicted data)
5,7-Dihydroxy-3-(3-hydroxy-4-methoxybenzyl)-4-chromanone = 3,4,5-trihydroxy-6-({5-hydroxy-3-[(3-hydroxy-4-methoxyphenyl)methyl]-4-oxo-3,4-dihydro-2H-1-benzopyran-7-yl}oxy)oxane-2-carboxylic acid (predicted data)
5,7-Dihydroxy-3-(3-hydroxy-4-methoxybenzyl)-4-chromanone = 6-{5-[(5,7-dihydroxy-4-oxo-3,4-dihydro-2H-1-benzopyran-3-yl)methyl]-2-methoxyphenoxy}-3,4,5-trihydroxyoxane-2-carboxylic acid (predicted data)
Gerberinol = 3,4,5-trihydroxy-6-({3-[(4-hydroxy-5-methyl-2-oxo-2H-chromen-3-yl)methyl]-5-methyl-2-oxo-2H-chromen-4-yl}oxy)oxane-2-carboxylic acid (predicted data)
Isomedicarpin = 3,4,5-trihydroxy-6-({5-methoxy-8,17-dioxatetracyclo[8.7.0.0²,⁷.0¹¹,¹⁶]heptadeca-2(7),3,5,11(16),12,14-hexaen-14-yl}oxy)oxane-2-carboxylic acid (predicted data)
Moracin M = 3,4,5-trihydroxy-6-[3-hydroxy-5-(6-hydroxy-1-benzofuran-2-yl)phenoxy]oxane-2-carboxylic acid (predicted data)
Moracin M = 6-{[2-(3,5-dihydroxyphenyl)-1-benzofuran-6-yl]oxy}-3,4,5-trihydroxyoxane-2-carboxylic acid (predicted data)
Alfafuran = 6-{[2-(3,5-dihydroxyphenyl)-6-hydroxy-1-benzofuran-5-yl]oxy}-3,4,5-trihydroxyoxane-2-carboxylic acid (predicted data)
Alfafuran = 6-[3-(5,6-dihydroxy-1-benzofuran-2-yl)-5-hydroxyphenoxy]-3,4,5-trihydroxyoxane-2-carboxylic acid (predicted data)
Alfafuran = 6-{[2-(3,5-dihydroxyphenyl)-5-hydroxy-1-benzofuran-6-yl]oxy}-3,4,5-trihydroxyoxane-2-carboxylic acid (predicted data)
6-(6-hydroxy-1-benzofuran-2-yl)benzene-1,2,4-triol = 6-[2,4-dihydroxy-6-(6-hydroxy-1-benzofuran-2-yl)phenoxy]-3,4,5-trihydroxyoxane-2-carboxylic acid (predicted data)
6-(6-hydroxy-1-benzofuran-2-yl)benzene-1,2,4-triol = 6-[2,5-dihydroxy-3-(6-hydroxy-1-benzofuran-2-yl)phenoxy]-3,4,5-trihydroxyoxane-2-carboxylic acid (predicted data)
6-(6-hydroxy-1-benzofuran-2-yl)benzene-1,2,4-triol = 6-[3,4-dihydroxy-5-(6-hydroxy-1-benzofuran-2-yl)phenoxy]-3,4,5-trihydroxyoxane-2-carboxylic acid (predicted data)
6-(6-hydroxy-1-benzofuran-2-yl)benzene-1,2,4-triol = 3,4,5-trihydroxy-6-{[2-(2,3,5-trihydroxyphenyl)-1-benzofuran-6-yl]oxy}oxane-2-carboxylic acid (predicted data)
5-(6-hydroxy-1-benzofuran-2-yl)benzene-1,2,3-triol = 6-[2,6-dihydroxy-4-(6-hydroxy-1-benzofuran-2-yl)phenoxy]-3,4,5-trihydroxyoxane-2-carboxylic acid (predicted data)
5-(6-hydroxy-1-benzofuran-2-yl)benzene-1,2,3-triol = 6-[2,3-dihydroxy-5-(6-hydroxy-1-benzofuran-2-yl)phenoxy]-3,4,5-trihydroxyoxane-2-carboxylic acid (predicted data)
5-(6-hydroxy-1-benzofuran-2-yl)benzene-1,2,3-triol = 3,4,5-trihydroxy-6-{[2-(3,4,5-trihydroxyphenyl)-1-benzofuran-6-yl]oxy}oxane-2-carboxylic acid (predicted data)
2-(3,5-dihydroxyphenyl)-1-benzofuran-6,7-diol = 6-{[2-(3,5-dihydroxyphenyl)-6-hydroxy-1-benzofuran-7-yl]oxy}-3,4,5-trihydroxyoxane-2-carboxylic acid (predicted data)
2-(3,5-dihydroxyphenyl)-1-benzofuran-6,7-diol = 6-[3-(6,7-dihydroxy-1-benzofuran-2-yl)-5-hydroxyphenoxy]-3,4,5-trihydroxyoxane-2-carboxylic acid (predicted data)
2-(3,5-dihydroxyphenyl)-1-benzofuran-6,7-diol = 6-{[2-(3,5-dihydroxyphenyl)-7-hydroxy-1-benzofuran-6-yl]oxy}-3,4,5-trihydroxyoxane-2-carboxylic acid (predicted data)
2-(3,5-dihydroxyphenyl)-1-benzofuran-4,6-diol = 6-{[2-(3,5-dihydroxyphenyl)-6-hydroxy-1-benzofuran-4-yl]oxy}-3,4,5-trihydroxyoxane-2-carboxylic acid (predicted data)
2-(3,5-dihydroxyphenyl)-1-benzofuran-4,6-diol = 6-[3-(4,6-dihydroxy-1-benzofuran-2-yl)-5-hydroxyphenoxy]-3,4,5-trihydroxyoxane-2-carboxylic acid (predicted data)
2-(3,5-dihydroxyphenyl)-1-benzofuran-4,6-diol = 6-{[2-(3,5-dihydroxyphenyl)-4-hydroxy-1-benzofuran-6-yl]oxy}-3,4,5-trihydroxyoxane-2-carboxylic acid (predicted data)
2-(3-hydroxyphenyl)-1-benzofuran-6-ol = 3,4,5-trihydroxy-6-[3-(6-hydroxy-1-benzofuran-2-yl)phenoxy]oxane-2-carboxylic acid (predicted data)
2-(3-hydroxyphenyl)-1-benzofuran-6-ol = 3,4,5-trihydroxy-6-{[2-(3-hydroxyphenyl)-1-benzofuran-6-yl]oxy}oxane-2-carboxylic acid (predicted data)
2-(3-hydroxyphenyl)-1-benzofuran-5,6-diol = 3,4,5-trihydroxy-6-{[6-hydroxy-2-(3-hydroxyphenyl)-1-benzofuran-5-yl]oxy}oxane-2-carboxylic acid (predicted data)
2-(3-hydroxyphenyl)-1-benzofuran-5,6-diol = 6-[3-(5,6-dihydroxy-1-benzofuran-2-yl)phenoxy]-3,4,5-trihydroxyoxane-2-carboxylic acid (predicted data)
2-(3-hydroxyphenyl)-1-benzofuran-5,6-diol = 3,4,5-trihydroxy-6-{[5-hydroxy-2-(3-hydroxyphenyl)-1-benzofuran-6-yl]oxy}oxane-2-carboxylic acid (predicted data)
2-(3-hydroxyphenyl)-1-benzofuran-6,7-diol = 3,4,5-trihydroxy-6-{[6-hydroxy-2-(3-hydroxyphenyl)-1-benzofuran-7-yl]oxy}oxane-2-carboxylic acid (predicted data)
2-(3-hydroxyphenyl)-1-benzofuran-6,7-diol = 6-[3-(6,7-dihydroxy-1-benzofuran-2-yl)phenoxy]-3,4,5-trihydroxyoxane-2-carboxylic acid (predicted data)
2-(3-hydroxyphenyl)-1-benzofuran-6,7-diol = 3,4,5-trihydroxy-6-{[7-hydroxy-2-(3-hydroxyphenyl)-1-benzofuran-6-yl]oxy}oxane-2-carboxylic acid (predicted data)
2-(3-hydroxyphenyl)-1-benzofuran-4,6-diol = 3,4,5-trihydroxy-6-{[6-hydroxy-2-(3-hydroxyphenyl)-1-benzofuran-4-yl]oxy}oxane-2-carboxylic acid (predicted data)
2-(3-hydroxyphenyl)-1-benzofuran-4,6-diol = 6-[3-(4,6-dihydroxy-1-benzofuran-2-yl)phenoxy]-3,4,5-trihydroxyoxane-2-carboxylic acid (predicted data)
2-(3-hydroxyphenyl)-1-benzofuran-4,6-diol = 3,4,5-trihydroxy-6-{[4-hydroxy-2-(3-hydroxyphenyl)-1-benzofuran-6-yl]oxy}oxane-2-carboxylic acid (predicted data)
6-(5-hydroxy-6-methoxy-1-benzofuran-2-yl)benzene-1,2,4-triol = 6-[2,4-dihydroxy-6-(5-hydroxy-6-methoxy-1-benzofuran-2-yl)phenoxy]-3,4,5-trihydroxyoxane-2-carboxylic acid (predicted data)
6-(5-hydroxy-6-methoxy-1-benzofuran-2-yl)benzene-1,2,4-triol = 6-[2,5-dihydroxy-3-(5-hydroxy-6-methoxy-1-benzofuran-2-yl)phenoxy]-3,4,5-trihydroxyoxane-2-carboxylic acid (predicted data)
6-(5-hydroxy-6-methoxy-1-benzofuran-2-yl)benzene-1,2,4-triol = 6-[3,4-dihydroxy-5-(5-hydroxy-6-methoxy-1-benzofuran-2-yl)phenoxy]-3,4,5-trihydroxyoxane-2-carboxylic acid (predicted data)
6-(5-hydroxy-6-methoxy-1-benzofuran-2-yl)benzene-1,2,4-triol = 3,4,5-trihydroxy-6-{[6-methoxy-2-(2,3,5-trihydroxyphenyl)-1-benzofuran-5-yl]oxy}oxane-2-carboxylic acid (predicted data)
5-(5-hydroxy-6-methoxy-1-benzofuran-2-yl)benzene-1,2,3-triol = 6-[2,6-dihydroxy-4-(5-hydroxy-6-methoxy-1-benzofuran-2-yl)phenoxy]-3,4,5-trihydroxyoxane-2-carboxylic acid (predicted data)
5-(5-hydroxy-6-methoxy-1-benzofuran-2-yl)benzene-1,2,3-triol = 6-[2,3-dihydroxy-5-(5-hydroxy-6-methoxy-1-benzofuran-2-yl)phenoxy]-3,4,5-trihydroxyoxane-2-carboxylic acid (predicted data)
5-(5-hydroxy-6-methoxy-1-benzofuran-2-yl)benzene-1,2,3-triol = 3,4,5-trihydroxy-6-{[6-methoxy-2-(3,4,5-trihydroxyphenyl)-1-benzofuran-5-yl]oxy}oxane-2-carboxylic acid (predicted data)
2-(3,5-dihydroxyphenyl)-6-methoxy-1-benzofuran-5,7-diol = 6-{[2-(3,5-dihydroxyphenyl)-5-hydroxy-6-methoxy-1-benzofuran-7-yl]oxy}-3,4,5-trihydroxyoxane-2-carboxylic acid (predicted data)
2-(3,5-dihydroxyphenyl)-6-methoxy-1-benzofuran-5,7-diol = 6-[3-(5,7-dihydroxy-6-methoxy-1-benzofuran-2-yl)-5-hydroxyphenoxy]-3,4,5-trihydroxyoxane-2-carboxylic acid (predicted data)
2-(3,5-dihydroxyphenyl)-6-methoxy-1-benzofuran-5,7-diol = 6-{[2-(3,5-dihydroxyphenyl)-7-hydroxy-6-methoxy-1-benzofuran-5-yl]oxy}-3,4,5-trihydroxyoxane-2-carboxylic acid (predicted data)
2-(3,5-dihydroxyphenyl)-6-methoxy-1-benzofuran-4,5-diol = 6-{[2-(3,5-dihydroxyphenyl)-5-hydroxy-6-methoxy-1-benzofuran-4-yl]oxy}-3,4,5-trihydroxyoxane-2-carboxylic acid (predicted data)
2-(3,5-dihydroxyphenyl)-6-methoxy-1-benzofuran-4,5-diol = 6-[3-(4,5-dihydroxy-6-methoxy-1-benzofuran-2-yl)-5-hydroxyphenoxy]-3,4,5-trihydroxyoxane-2-carboxylic acid (predicted data)
2-(3,5-dihydroxyphenyl)-6-methoxy-1-benzofuran-4,5-diol = 6-{[2-(3,5-dihydroxyphenyl)-4-hydroxy-6-methoxy-1-benzofuran-5-yl]oxy}-3,4,5-trihydroxyoxane-2-carboxylic acid (predicted data)
2-(3-hydroxyphenyl)-6-methoxy-1-benzofuran-5,7-diol = 3,4,5-trihydroxy-6-{[5-hydroxy-2-(3-hydroxyphenyl)-6-methoxy-1-benzofuran-7-yl]oxy}oxane-2-carboxylic acid (predicted data)
2-(3-hydroxyphenyl)-6-methoxy-1-benzofuran-5,7-diol = 6-[3-(5,7-dihydroxy-6-methoxy-1-benzofuran-2-yl)phenoxy]-3,4,5-trihydroxyoxane-2-carboxylic acid (predicted data)
2-(3-hydroxyphenyl)-6-methoxy-1-benzofuran-5,7-diol = 3,4,5-trihydroxy-6-{[7-hydroxy-2-(3-hydroxyphenyl)-6-methoxy-1-benzofuran-5-yl]oxy}oxane-2-carboxylic acid (predicted data)
2-(3-hydroxyphenyl)-6-methoxy-1-benzofuran-4,5-diol = 3,4,5-trihydroxy-6-{[5-hydroxy-2-(3-hydroxyphenyl)-6-methoxy-1-benzofuran-4-yl]oxy}oxane-2-carboxylic acid (predicted data)
2-(3-hydroxyphenyl)-6-methoxy-1-benzofuran-4,5-diol = 6-[3-(4,5-dihydroxy-6-methoxy-1-benzofuran-2-yl)phenoxy]-3,4,5-trihydroxyoxane-2-carboxylic acid (predicted data)
2-(3-hydroxyphenyl)-6-methoxy-1-benzofuran-4,5-diol = 3,4,5-trihydroxy-6-{[4-hydroxy-2-(3-hydroxyphenyl)-6-methoxy-1-benzofuran-5-yl]oxy}oxane-2-carboxylic acid (predicted data)
Moracin F = 6-[3-(5,6-dimethoxy-1-benzofuran-2-yl)-5-hydroxyphenoxy]-3,4,5-trihydroxyoxane-2-carboxylic acid (predicted data)
5-(6-hydroxy-5-methoxy-1-benzofuran-2-yl)benzene-1,3-diol = 3,4,5-trihydroxy-6-[3-hydroxy-5-(6-hydroxy-5-methoxy-1-benzofuran-2-yl)phenoxy]oxane-2-carboxylic acid (predicted data)
5-(6-hydroxy-5-methoxy-1-benzofuran-2-yl)benzene-1,3-diol = 6-{[2-(3,5-dihydroxyphenyl)-5-methoxy-1-benzofuran-6-yl]oxy}-3,4,5-trihydroxyoxane-2-carboxylic acid (predicted data)
6-(5,6-dimethoxy-1-benzofuran-2-yl)benzene-1,2,4-triol = 6-[2-(5,6-dimethoxy-1-benzofuran-2-yl)-4,6-dihydroxyphenoxy]-3,4,5-trihydroxyoxane-2-carboxylic acid (predicted data)
6-(5,6-dimethoxy-1-benzofuran-2-yl)benzene-1,2,4-triol = 6-[3-(5,6-dimethoxy-1-benzofuran-2-yl)-2,5-dihydroxyphenoxy]-3,4,5-trihydroxyoxane-2-carboxylic acid (predicted data)
6-(5,6-dimethoxy-1-benzofuran-2-yl)benzene-1,2,4-triol = 6-[3-(5,6-dimethoxy-1-benzofuran-2-yl)-4,5-dihydroxyphenoxy]-3,4,5-trihydroxyoxane-2-carboxylic acid (predicted data)
5-(5,6-dimethoxy-1-benzofuran-2-yl)benzene-1,2,3-triol = 6-[4-(5,6-dimethoxy-1-benzofuran-2-yl)-2,6-dihydroxyphenoxy]-3,4,5-trihydroxyoxane-2-carboxylic acid (predicted data)
5-(5,6-dimethoxy-1-benzofuran-2-yl)benzene-1,2,3-triol = 6-[5-(5,6-dimethoxy-1-benzofuran-2-yl)-2,3-dihydroxyphenoxy]-3,4,5-trihydroxyoxane-2-carboxylic acid (predicted data)
5-(7-hydroxy-5,6-dimethoxy-1-benzofuran-2-yl)benzene-1,3-diol = 6-{[2-(3,5-dihydroxyphenyl)-5,6-dimethoxy-1-benzofuran-7-yl]oxy}-3,4,5-trihydroxyoxane-2-carboxylic acid (predicted data)
5-(7-hydroxy-5,6-dimethoxy-1-benzofuran-2-yl)benzene-1,3-diol = 3,4,5-trihydroxy-6-[3-hydroxy-5-(7-hydroxy-5,6-dimethoxy-1-benzofuran-2-yl)phenoxy]oxane-2-carboxylic acid (predicted data)
5-(4-hydroxy-5,6-dimethoxy-1-benzofuran-2-yl)benzene-1,3-diol = 6-{[2-(3,5-dihydroxyphenyl)-5,6-dimethoxy-1-benzofuran-4-yl]oxy}-3,4,5-trihydroxyoxane-2-carboxylic acid (predicted data)
5-(4-hydroxy-5,6-dimethoxy-1-benzofuran-2-yl)benzene-1,3-diol = 3,4,5-trihydroxy-6-[3-hydroxy-5-(4-hydroxy-5,6-dimethoxy-1-benzofuran-2-yl)phenoxy]oxane-2-carboxylic acid (predicted data)
2-(3-hydroxyphenyl)-5-methoxy-1-benzofuran-6-ol = 3,4,5-trihydroxy-6-[3-(6-hydroxy-5-methoxy-1-benzofuran-2-yl)phenoxy]oxane-2-carboxylic acid (predicted data)
2-(3-hydroxyphenyl)-5-methoxy-1-benzofuran-6-ol = 3,4,5-trihydroxy-6-{[2-(3-hydroxyphenyl)-5-methoxy-1-benzofuran-6-yl]oxy}oxane-2-carboxylic acid (predicted data)
2-(3-hydroxyphenyl)-5,6-dimethoxy-1-benzofuran-7-ol = 3,4,5-trihydroxy-6-{[2-(3-hydroxyphenyl)-5,6-dimethoxy-1-benzofuran-7-yl]oxy}oxane-2-carboxylic acid (predicted data)
2-(3-hydroxyphenyl)-5,6-dimethoxy-1-benzofuran-7-ol = 3,4,5-trihydroxy-6-[3-(7-hydroxy-5,6-dimethoxy-1-benzofuran-2-yl)phenoxy]oxane-2-carboxylic acid (predicted data)
2-(3-hydroxyphenyl)-5,6-dimethoxy-1-benzofuran-4-ol = 3,4,5-trihydroxy-6-{[2-(3-hydroxyphenyl)-5,6-dimethoxy-1-benzofuran-4-yl]oxy}oxane-2-carboxylic acid (predicted data)
2-(3-hydroxyphenyl)-5,6-dimethoxy-1-benzofuran-4-ol = 3,4,5-trihydroxy-6-[3-(4-hydroxy-5,6-dimethoxy-1-benzofuran-2-yl)phenoxy]oxane-2-carboxylic acid (predicted data)
Moracin C = 6-({2-[3,5-dihydroxy-4-(3-methylbut-2-en-1-yl)phenyl]-1-benzofuran-6-yl}oxy)-3,4,5-trihydroxyoxane-2-carboxylic acid (predicted data)
Moracin C = 3,4,5-trihydroxy-6-[3-hydroxy-5-(6-hydroxy-1-benzofuran-2-yl)-2-(3-methylbut-2-en-1-yl)phenoxy]oxane-2-carboxylic acid (predicted data)
5-(6-hydroxy-1-benzofuran-2-yl)-2-[(2E)-4-hydroxy-3-methylbut-2-en-1-yl]benzene-1,3-diol = 6-[(2-{3,5-dihydroxy-4-[(2E)-4-hydroxy-3-methylbut-2-en-1-yl]phenyl}-1-benzofuran-6-yl)oxy]-3,4,5-trihydroxyoxane-2-carboxylic acid (predicted data)
5-(6-hydroxy-1-benzofuran-2-yl)-2-[(2E)-4-hydroxy-3-methylbut-2-en-1-yl]benzene-1,3-diol = 3,4,5-trihydroxy-6-[3-hydroxy-5-(6-hydroxy-1-benzofuran-2-yl)-2-[(2E)-4-hydroxy-3-methylbut-2-en-1-yl]phenoxy]oxane-2-carboxylic acid (predicted data)
5-(6-hydroxy-1-benzofuran-2-yl)-2-(4-hydroxy-3-methylbut-2-en-1-yl)benzene-1,3-diol = 6-({2-[3,5-dihydroxy-4-(4-hydroxy-3-methylbut-2-en-1-yl)phenyl]-1-benzofuran-6-yl}oxy)-3,4,5-trihydroxyoxane-2-carboxylic acid (predicted data)
5-(6-hydroxy-1-benzofuran-2-yl)-2-(4-hydroxy-3-methylbut-2-en-1-yl)benzene-1,3-diol = 3,4,5-trihydroxy-6-[3-hydroxy-5-(6-hydroxy-1-benzofuran-2-yl)-2-(4-hydroxy-3-methylbut-2-en-1-yl)phenoxy]oxane-2-carboxylic acid (predicted data)
2-[3,5-dihydroxy-4-(3-methylbut-2-en-1-yl)phenyl]-1-benzofuran-5,6-diol = 6-({2-[3,5-dihydroxy-4-(3-methylbut-2-en-1-yl)phenyl]-6-hydroxy-1-benzofuran-5-yl}oxy)-3,4,5-trihydroxyoxane-2-carboxylic acid (predicted data)
2-[3,5-dihydroxy-4-(3-methylbut-2-en-1-yl)phenyl]-1-benzofuran-5,6-diol = 6-({2-[3,5-dihydroxy-4-(3-methylbut-2-en-1-yl)phenyl]-5-hydroxy-1-benzofuran-6-yl}oxy)-3,4,5-trihydroxyoxane-2-carboxylic acid (predicted data)
2-[3,5-dihydroxy-4-(3-methylbut-2-en-1-yl)phenyl]-1-benzofuran-5,6-diol = 6-[5-(5,6-dihydroxy-1-benzofuran-2-yl)-3-hydroxy-2-(3-methylbut-2-en-1-yl)phenoxy]-3,4,5-trihydroxyoxane-2-carboxylic acid (predicted data)
6-(6-hydroxy-1-benzofuran-2-yl)-3-(3-methylbut-2-en-1-yl)benzene-1,2,4-triol = 6-[2,4-dihydroxy-6-(6-hydroxy-1-benzofuran-2-yl)-3-(3-methylbut-2-en-1-yl)phenoxy]-3,4,5-trihydroxyoxane-2-carboxylic acid (predicted data)
6-(6-hydroxy-1-benzofuran-2-yl)-3-(3-methylbut-2-en-1-yl)benzene-1,2,4-triol = 3,4,5-trihydroxy-6-({2-[2,3,5-trihydroxy-4-(3-methylbut-2-en-1-yl)phenyl]-1-benzofuran-6-yl}oxy)oxane-2-carboxylic acid (predicted data)
6-(6-hydroxy-1-benzofuran-2-yl)-3-(3-methylbut-2-en-1-yl)benzene-1,2,4-triol = 6-[2,5-dihydroxy-3-(6-hydroxy-1-benzofuran-2-yl)-6-(3-methylbut-2-en-1-yl)phenoxy]-3,4,5-trihydroxyoxane-2-carboxylic acid (predicted data)
6-(6-hydroxy-1-benzofuran-2-yl)-3-(3-methylbut-2-en-1-yl)benzene-1,2,4-triol = 6-[3,4-dihydroxy-5-(6-hydroxy-1-benzofuran-2-yl)-2-(3-methylbut-2-en-1-yl)phenoxy]-3,4,5-trihydroxyoxane-2-carboxylic acid (predicted data)
2-[(3,3-dimethyloxiran-2-yl)methyl]-5-(6-hydroxy-1-benzofuran-2-yl)benzene-1,3-diol = 6-[(2-{4-[(3,3-dimethyloxiran-2-yl)methyl]-3,5-dihydroxyphenyl}-1-benzofuran-6-yl)oxy]-3,4,5-trihydroxyoxane-2-carboxylic acid (predicted data)
2-[(3,3-dimethyloxiran-2-yl)methyl]-5-(6-hydroxy-1-benzofuran-2-yl)benzene-1,3-diol = 6-{2-[(3,3-dimethyloxiran-2-yl)methyl]-3-hydroxy-5-(6-hydroxy-1-benzofuran-2-yl)phenoxy}-3,4,5-trihydroxyoxane-2-carboxylic acid (predicted data)
2-[3,5-dihydroxy-4-(3-methylbut-2-en-1-yl)phenyl]-1-benzofuran-6,7-diol = 6-({2-[3,5-dihydroxy-4-(3-methylbut-2-en-1-yl)phenyl]-6-hydroxy-1-benzofuran-7-yl}oxy)-3,4,5-trihydroxyoxane-2-carboxylic acid (predicted data)
2-[3,5-dihydroxy-4-(3-methylbut-2-en-1-yl)phenyl]-1-benzofuran-6,7-diol = 6-({2-[3,5-dihydroxy-4-(3-methylbut-2-en-1-yl)phenyl]-7-hydroxy-1-benzofuran-6-yl}oxy)-3,4,5-trihydroxyoxane-2-carboxylic acid (predicted data)
2-[3,5-dihydroxy-4-(3-methylbut-2-en-1-yl)phenyl]-1-benzofuran-6,7-diol = 6-[5-(6,7-dihydroxy-1-benzofuran-2-yl)-3-hydroxy-2-(3-methylbut-2-en-1-yl)phenoxy]-3,4,5-trihydroxyoxane-2-carboxylic acid (predicted data)
2-[3,5-dihydroxy-4-(3-methylbut-2-en-1-yl)phenyl]-1-benzofuran-4,6-diol = 6-({2-[3,5-dihydroxy-4-(3-methylbut-2-en-1-yl)phenyl]-6-hydroxy-1-benzofuran-4-yl}oxy)-3,4,5-trihydroxyoxane-2-carboxylic acid (predicted data)
2-[3,5-dihydroxy-4-(3-methylbut-2-en-1-yl)phenyl]-1-benzofuran-4,6-diol = 6-({2-[3,5-dihydroxy-4-(3-methylbut-2-en-1-yl)phenyl]-4-hydroxy-1-benzofuran-6-yl}oxy)-3,4,5-trihydroxyoxane-2-carboxylic acid (predicted data)
2-[3,5-dihydroxy-4-(3-methylbut-2-en-1-yl)phenyl]-1-benzofuran-4,6-diol = 6-[5-(4,6-dihydroxy-1-benzofuran-2-yl)-3-hydroxy-2-(3-methylbut-2-en-1-yl)phenoxy]-3,4,5-trihydroxyoxane-2-carboxylic acid (predicted data)
Moracin I = 3,4,5-trihydroxy-6-({2-[5-hydroxy-3-methoxy-2-(3-methylbut-2-en-1-yl)phenyl]-1-benzofuran-6-yl}oxy)oxane-2-carboxylic acid (predicted data)
Moracin I = 3,4,5-trihydroxy-6-[3-(6-hydroxy-1-benzofuran-2-yl)-5-methoxy-4-(3-methylbut-2-en-1-yl)phenoxy]oxane-2-carboxylic acid (predicted data)
2-[5-hydroxy-2-(4-hydroxy-3-methylbut-2-en-1-yl)-3-methoxyphenyl]-1-benzofuran-6-ol = 3,4,5-trihydroxy-6-({2-[5-hydroxy-2-(4-hydroxy-3-methylbut-2-en-1-yl)-3-methoxyphenyl]-1-benzofuran-6-yl}oxy)oxane-2-carboxylic acid (predicted data)
2-[5-hydroxy-2-(4-hydroxy-3-methylbut-2-en-1-yl)-3-methoxyphenyl]-1-benzofuran-6-ol = 3,4,5-trihydroxy-6-[3-(6-hydroxy-1-benzofuran-2-yl)-4-(4-hydroxy-3-methylbut-2-en-1-yl)-5-methoxyphenoxy]oxane-2-carboxylic acid (predicted data)
2-[5-hydroxy-3-methoxy-2-(3-methylbut-2-en-1-yl)phenyl]-1-benzofuran-5,6-diol = 3,4,5-trihydroxy-6-({6-hydroxy-2-[5-hydroxy-3-methoxy-2-(3-methylbut-2-en-1-yl)phenyl]-1-benzofuran-5-yl}oxy)oxane-2-carboxylic acid (predicted data)